# Biotin metabolism - Blattabacterium sp. (Blatta orientalis)
KEGG pathway bbq00780
Organism: Blattabacterium sp. (Blatta orientalis) (Prokaryotes > Bacteria > Bacteroidota > Blattabacterium)
Genes are placed on KEGG's reference pathway by orthology. The organism may not use every step.
Class: Metabolism > Metabolism of cofactors and vitamins

Biotin (vitamin H or vitamin B7) is the essential cofactor of biotin-dependent carboxylases, such as pyruvate carboxylase and acetyl-CoA carboxylase. Mammals cannot synthesize biotin, while in bacteria, fungi, and plants it is synthesized from pimelate thioester through different pathways. In E. coli and many organisms, pimelate thioester is derived from malonyl-ACP. The pathway starts with the methylation to malonyl-ACP methyl ester, followed by the fatty acid chain elongation cycle to form pimeloyl-ACP methyl ester, which is then demethylated to form pimeloyl-ACP. Pimeloyl-ACP is converted to biotin through the final four steps in the biotin bicyclic ring assembly, which are conserved among biotin-producing organisms. In B. subtilis, biotin is derived from pimeloyl-ACP formed by oxidative cleavage of long-chain acyl-ACPs. Some bacteria synthesize biotin from pimeloyl-CoA derived from pimelate. Biotin is covalently attached to biotin-dependent carboxylase by biotin protein ligase, also known as holocarboxylase synthase in mammals, to form an active holocarboxylase. After degradation of the biotinylated carboxylase into biocytin, it is further degraded by biotinidase to release free biotin, which is recycled in holocarboxylase synthesis. Biotin is catabolized by beta-oxidation of the valeric acid side chain or oxidation of sulfur in the heterocyclic ring.

Pimeloyl-ACP biosynthesis, BioC-BioH pathway, malonyl-ACP => pimeloyl-ACP (module M00572, partly present)
Step 1: Malonyl-[acyl-carrier protein] => Malonyl-[acp] methyl ester. Reaction R09543. No gene is listed for this step.
Step 2: Malonyl-[acp] methyl ester => 3-Ketoglutaryl-[acp] methyl ester. Malonyl-[acp] methyl ester + Malonyl-[acyl-carrier protein] <=> 3-Ketoglutaryl-[acp] methyl ester + CO2 + Acyl-carrier protein (R10115, EC 2.3.1.179). Catalysed by 3-oxoacyl-[acyl-carrier-protein] synthase II: BLBBOR_081.
Step 3: 3-Ketoglutaryl-[acp] methyl ester => 3-Hydroxyglutaryl-[acp] methyl ester. 3-Ketoglutaryl-[acp] methyl ester + NADPH + H+ <=> 3-Hydroxyglutaryl-[acp] methyl ester + NADP+ (R10116, EC 1.1.1.100). Catalysed by 3-oxoacyl-[acyl-carrier protein] reductase: BLBBOR_059.
Step 4: 3-Hydroxyglutaryl-[acp] methyl ester => Enoylglutaryl-[acp] methyl ester. Reaction R10117. No gene is listed for this step.
Step 5: Enoylglutaryl-[acp] methyl ester => Glutaryl-[acp] methyl ester. Enoylglutaryl-[acp] methyl ester + NADPH + H+ <=> Glutaryl-[acp] methyl ester + NADP+ (R10118, EC 1.3.1.10). Catalysed by enoyl-[acyl-carrier protein] reductase I: BLBBOR_345.
Step 6: Glutaryl-[acp] methyl ester => 3-Ketopimeloyl-[acp] methyl ester. Glutaryl-[acp] methyl ester + Malonyl-[acyl-carrier protein] <=> 3-Ketopimeloyl-[acp] methyl ester + CO2 + Acyl-carrier protein (R10119, EC 2.3.1.179). Catalysed by 3-oxoacyl-[acyl-carrier-protein] synthase II: BLBBOR_081.
Step 7: 3-Ketopimeloyl-[acp] methyl ester => 3-Hydroxypimeloyl-[acp] methyl ester. 3-Ketopimeloyl-[acp] methyl ester + NADPH + H+ <=> 3-Hydroxypimeloyl-[acp] methyl ester + NADP+ (R10120, EC 1.1.1.100). Catalysed by 3-oxoacyl-[acyl-carrier protein] reductase: BLBBOR_059.
Step 8: 3-Hydroxypimeloyl-[acp] methyl ester => Enoylpimeloyl-[acp] methyl ester. Reaction R10121. No gene is listed for this step.
Step 9: Enoylpimeloyl-[acp] methyl ester => Pimeloyl-[acyl-carrier protein] methyl ester. Enoylpimeloyl-[acp] methyl ester + NADPH + H+ <=> Pimeloyl-[acyl-carrier protein] methyl ester + NADP+ (R10122, EC 1.3.1.10). Catalysed by enoyl-[acyl-carrier protein] reductase I: BLBBOR_345.
Step 10: Pimeloyl-[acyl-carrier protein] methyl ester => Pimeloyl-[acyl-carrier protein]. Reaction R09725. No gene is listed for this step.

Further reactions
Biotin => Biotinyl-5'-AMP. ATP + Biotin <=> Diphosphate + Biotinyl-5'-AMP (R01074, EC 6.3.4.15). Catalysed by BirA family transcriptional regulator, biotin operon repressor / biotin---[acetyl-CoA-carboxylase] ligase: BLBBOR_225.
Biotinyl-5'-AMP => Holo-[carboxylase]. Biotinyl-5'-AMP + Apo-[carboxylase] <=> AMP + Holo-[carboxylase] (R05145, EC 6.3.4.15). Catalysed by BirA family transcriptional regulator, biotin operon repressor / biotin---[acetyl-CoA-carboxylase] ligase: BLBBOR_225.
